AGORA2 Campylobacter coli RM2228, a genome-scale metabolic model of Campylobacter coli RM2228: subsystems with one or two reactions

- 2-Hydroxymuconate ⇌ 4-Oxalocrotonate in the cytosol. 4-oxalocrotonate tautomerase (EC 5.3.2.6), encoded by CCO_RS04060.
- 2-Carboxy-2,5-dihydro-5-oxofuran-2-acetate + H+ → 5-Oxo-4,5-dihydrofuran-2-acetate + CO2 in the cytosol. 4-carboxymuconolactone decarboxylase (EC 4.1.1.44), encoded by trpC [WP_002780808.1].
Subsystem: Benzoate degradation

- 2-Oxoglutarate + H+ + NADH ⇌ 2-hydroxyglutarate + NAD+ in the cytosol. 2-hydroxyglutarate dehydrogenase (EC 1.1.99.2), encoded by WP_002776974.1.
Subsystem: Butanoate metabolism

- 4-hydroxybenzoate + H+ ⇌ CO2 + Phenol in the cytosol. 4 hydroxybenzoate carboxy lyase phenol forming, encoded by CCO_RS00445 or FOC43_RS03415 [WP_002776781.1] or WP_002777190.1.
- Benzamide + H2O → benzoate + Ammonium in the cytosol. Acylamide aminohydrolase (EC 3.5.1.4), encoded by CCO_RS00265.
Subsystem: Aminobenzoate degradation

- Apigenin 7-O-beta-D-glucoside + UDP-apiose ⇌ Apigenin 7-O-[beta-D-apiosyl-(1->2)-beta-D-glucoside] + H+ + UDP in the cytosol. UDP-apiose:apigenin 7-O-beta-D-glucoside 2-O-beta-D-apiofuranosyltransferase, encoded by CCO_RS06505.
Subsystem: Plant polysaccharide degradation

- acyl carrier protein + Acetyl-CoA ⇌ Acetyl-ACP + CoA in the cytosol. Acetyl Coenzyme A Acp Transacylase (EC 2.3.1.38), encoded by CCO_RS04740 and (CCO_RS02300 or CCO_RS04440).
- O2 + Palmitoyl-CoA (n-C16:0CoA) + All-trans-Retinol → Retinyl Palmitate + CoA + H2O in the cytosol. Palmitoyl-CoA:retinol O-acyltransferase, encoded by CCO_RS01170 or WP_002776447.1.
Subsystem: Fatty acid oxidation

- Adenine + 5-Phospho-alpha-D-ribose 1-diphosphate → AMP + Diphosphate in the cytosol. Adenine Phosphoribosyltransferase (EC 2.4.2.7, 2.4.2.8), encoded by apt [WP_002779611.1] or CCO_RS08805.
- 5-Phospho-alpha-D-ribose 1-diphosphate + uracil → Diphosphate + UMP in the cytosol. uracil phosphoribosyltransferase (EC 2.4.2.9), encoded by (CCO_RS02370 or WP_002777621.1) and unknown gene.
Subsystem: Nucleotide salvage pathway

- Biuret + H2O ⇌ Allophanate + Ammonium in the cytosol. biuret amidohydrolase, encoded by CCO_RS05570 or def [WP_002778535.1].
- Biuret + H2O + H+ ⇌ CO2 + Ammonium + Urea in the cytosol. Biuret amidohydrolase, encoded by CCO_RS05570 or def [WP_002778535.1].
Subsystem: Atrazine degradation

- Benzamide [extracellular space] ⇌ Benzamide [periplasm]. Benzamide diffusion extracellular to periplasm, no gene assigned.
Subsystem: Transport, extracellular

- (3S)-Citryl-CoA ⇌ Acetyl-CoA + H+ + Oxaloacetate in the cytosol. (3S)-citryl-CoA oxaloacetate-lyase (acetyl-CoA-forming), encoded by mltG [WP_002776077.1] or CCO_RS00100.
Subsystem: C5-branched dibasic acid metabolism

- 4-Methylmuconolactone ⇌ 3-Methylmuconolactone in the cytosol. 4-Carboxymethyl-4-methylbut-2-en-1,4-olide methylmutase, encoded by purE [WP_002776481.1].
Subsystem: Toluene degradation

- (R)-5-Diphosphomevalonate + ATP → ADP + CO2 + Isopentenyl diphosphate + phosphate in the cytosol. Diphosphomevalonate Decarboxylase, Cytosol, encoded by WP_002777488.1.
- Farnesyl diphosphate ⇌ alpha-Farnesene + Diphosphate in the cytosol. (2E,6E)-farnesyl-diphosphate diphosphate-lyase(alpha-farnesene-forming), encoded by aroC [WP_002778875.1] or CCO_RS05845.
Subsystem: Squalene and cholesterol synthesis

- L-Glutamyl-tRNA(Glu) + H+ + NADPH → L-Glutamate 1-semialdehyde + NADP+ + tRNA (Glu) in the cytosol. glutamyl-tRNA reductase (EC 1.2.1.70), encoded by WP_002776103.1 or CCO_RS01725.
- ATP + L-glutamate + tRNA (Glu) → AMP + L-Glutamyl-tRNA(Glu) + Diphosphate in the cytosol. Glutamyl-tRNA synthetase (EC 6.1.1.17), encoded by CCO_RS02360.
Subsystem: tRNA Charging

- ATP + cis-Geranyl-CoA + Bicarbonate ⇌ ADP + H+ + Isohexenyl-glutaconyl-CoA + phosphate in the cytosol. geranoyl-CoA:carbon-dioxide ligase (ADP-forming), encoded by CCO_RS07885.
- H2O + NAD+ + trans-Citral ⇌ Geranic acid + 2 H+ + NADH in the cytosol. geranial:NAD+ oxidoreductase, encoded by FOC43_RS02545 [WP_002779054.1] or CCO_RS06420.
Subsystem: Geraniol degradation

- L-cysteate(1-) + H+ → CO2 + Taurine in the cytosol. 3-Sulfoalanine Carboxy-Lyase (EC 4.1.1.15, 4.1.1.29), encoded by CCO_RS00860 or speA [WP_002776646.1].
- L-arginine + Taurine ⇌ Ornithine + Taurocyamine in the cytosol. L-arginine:taurine amidinotransferase, encoded by FOC43_RS06105 [WP_002778066.1] or CCO_RS04160.
Subsystem: Taurine and hypotaurine metabolism

- Protein serine ⇌ [Protein]-D-serine in the cytosol. [Protein]-L-serine epimerase, encoded by murI [WP_002778852.1] or CCO_RS05935.
- ATP + Protein histidine → ADP + H+ + Protein N-pros-phosphohistidine in the cytosol. ATP:protein-L-histidine N(pi)-phosphotransferase, encoded by CCO_RS01165 or WP_002776448.1.
Subsystem: Histone phosphorylation

- Methylitaconate ⇌ 2,3-Dimethylmaleate in the cytosol. Methylitaconate delta2-delta3-isomerase, encoded by WP_002776949.1.
Subsystem: Nicotine degradation

- cis-2-Methyl-5-isopropylhexa-2,5-dienal + H2O + NAD+ ⇌ cis-2-Methyl-5-isopropylhexa-2,5-dienoic acid + 2 H+ + NADH in the cytosol. cis-2-Methyl-5-isopropylhexa-2,5-dienal dehydrogenase, encoded by FOC43_RS02545 [WP_002779054.1] or CCO_RS06420.
- H2O + NAD+ + trans-2-Methyl-5-isopropylhexa-2,5-dienal ⇌ 2 H+ + NADH + trans-2-Methyl-5-isopropylhexa-2,5-dienoic acid in the cytosol. trans-2-Methyl-5-isopropylhexa-2,5-dienal dehydrogenase, encoded by CCO_RS06420 or FOC43_RS02545 [WP_002779054.1].
Subsystem: Limonene and pinene degradation

- 2-Methylnaphthalene + Fumarate → Naphthyl-2-methyl-succinic acid in the cytosol. Spore photoproduct lyase (EC 4.1.99.-), encoded by FOC43_RS01160 [WP_002777613.1].
Subsystem: Naphthalene degradation

- (Z)-Phenylacetaldehyde oxime ⇌ Benzyl cyanide + H2O in the cytosol. (Z)-phenylacetaldehyde-oxime hydro-lyase, encoded by CCO_RS08700 or FOC43_RS02950 [WP_002779590.1].
Subsystem: Cyanoamino acid metabolism

- H2O + Diphosphate → H+ + 2 phosphate in the cytosol. Inorganic Diphosphatase (EC 3.6.1.1), encoded by ppa [WP_002776378.1] or CCO_RS01345.
Subsystem: Oxidative phosphorylation

- H2O + Sedoheptulose 1,7-bisphosphate → phosphate + Sedoheptulose 7-phosphate in the cytosol. Sedoheptulose 1,7-bisphosphate 1-phosphohydrolase, encoded by CCO_RS08465.
Subsystem: Carbon fixation in photosynthetic organisms

- 2 Sucrose ⇌ 1F-beta-D-Fructosylsucrose + D-glucose in the cytosol. Sucrose:sucrose 1F-beta-D-fructosyltransferase, encoded by CCO_RS03895 or WP_002777808.1 or WP_002800955.1.
Subsystem: Starch and sucrose metabolism

- S-Adenosyl-L-methionine + Phospholipid olefinic fatty acid ⇌ S-Adenosyl-L-homocysteine + H+ + Phospholipid methylene fatty acid in the cytosol. S-Adenosyl-L-methionine:unsaturated-phospholipid methyltransferase, encoded by CCO_RS04410.
Subsystem: Isoquinoline alkaloid biosynthesis

- ATP + H2O + Selenide → AMP + phosphate + Selenophosphate in the cytosol. Selenophosphate Synthase (EC 2.7.9.3), encoded by CCO_RS07460.
Subsystem: Selenoamino acid metabolism

- NAD+ + 5beta-cholestane-3alpha,7alpha,26-triol ⇌ H+ + NADH + 3alpha,7alpha-dihydroxy-5beta-cholestan-26-al in the cytosol. Alcohol Dehydrogenase Bile Acid Biosynthesis, encoded by WP_002777717.1 or CCO_RS05675.
Subsystem: Bile acid synthesis